Oxidoreduction of electron transfer metabolites in an organism or community that the file does not name
Subsystem of SRR9275315.asm1 (Gibbons-Lab/2021_microbiome_course_data), a genome-scale metabolic model of an organism or community that the file does not name. It holds 3 reactions and 4 genes.
The model file names no subsystems; reactions are grouped by the subsystem or pathway that their identifiers have in BiGG, VMH, KEGG or MetaCyc, so a group may be only a fragment of its pathway.

1. FNRR3
   Oxidized ferredoxin + Hydrogen → Reduced ferredoxin + 2 H+  (cytosol)
   Genes: k141_286_43 or k141_381_10

2. NADH dehydrogenase (ubiquinone-8 & 3.5 protons) (NADH6), EC 1.6.5.3
   4.5 H+ [cytosol] + NADH [cytosol] + Ubiquinone-8 [cytosol] → 3.5 H+ [extracellular space] + NAD+ [cytosol] + Ubiquinol-8 [cytosol]
   Genes: k141_381_10 and k141_381_11 and k141_381_9

3. Succinyl-coA reductase (NADPH) (SSCOARy), EC 1.2.1.76
   H+ + NADPH + Succinyl-CoA ⇌ CoA + NADP+ + Succinic semialdehyde  (cytosol)